# De Novo Triacylglycerol Biosynthesis TG(10:0/22:0/i-15:0) (SMP0031896, PW032795)

Organism: Homo sapiens
Category: Metabolite Pathway / Metabolic

## Description
A triglyceride (TG, triacylglycerol, TAG, or triacylglyceride) is an ester derived from glycerol and three fatty acids. Triglycerides are the main constituents of body fat in humans and other animals, as well as vegetable fat. They are also present in the blood to enable the bidirectional transference of adipose fat and blood glucose from the liver, and are a major component of human skin oils. (Wikipedia) De novo biosynthesis of triglycerides is also known as the phosphatidic acid pathway, and it is mainly associated with the liver and adipose tissue. All membrane-localized enzymes are coloured dark green in the image. First, dihydroxyacetone phosphate (or glycerone phosphate) from glycolysis is used by the cytosolic enzyme glycerol-3-phosphate dehydrogenase [NAD(+)] to synthesize sn-glycerol 3-phosphate. Second, the mitochondrial outer membrane enzyme glycerol-3-phosphate acyltransferase esterifies an acyl-group to the sn-1 position of sn-glycerol 3-phosphate to form 1-acyl-sn-glycerol 3-phosphate (lysophosphatidic acid or LPA). The next three steps are localized to the endoplasmic reticulum membrane. The enzyme 1-acyl-sn-glycerol-3-phosphate acyltransferase converts LPA into phosphatidic acid (1,2-diacyl-sn-glycerol 3-phosphate) by esterifying an acyl-group to the sn-2 position of the glycerol backbone. Next, magnesium-dependent phosphatidate phosphatase catalyzes the conversion of phosphatidic acid into diacylglycerol. Last, the enzyme diacylglycerol O-acyltransferase synthesizes triacylglycerol from diacylglycerol and a fatty acyl-CoA.

## Reactions
1. NADH + Dihydroxyacetone phosphate + Hydrogen Ion => NAD + Glycerol 3-phosphate; catalyst: Glycerol-3-phosphate dehydrogenase [NAD(+)], cytoplasmic (GPD1)
2. Decanoyl-CoA + Glycerol 3-phosphate => Coenzyme A + LPA(10:0/0:0); catalyst: Glycerol-3-phosphate acyltransferase 1, mitochondrial (GPAM)
3. LPA(10:0/0:0) + Docosanoyl-CoA => Coenzyme A + PA(10:0/22:0); catalyst: 1-acyl-sn-glycerol-3-phosphate acyltransferase alpha (AGPAT1)
4. Water + PA(10:0/22:0) => DG(10:0/22:0/0:0) + Phosphate; catalyst: Phosphatidate phosphatase LPIN1 (LPIN1)
5. Isopentadecanoyl-CoA + DG(10:0/22:0/0:0) => Coenzyme A + TG(10:0/22:0/i-15:0); catalyst: Diacylglycerol O-acyltransferase 1 (DGAT1)

## Linked pathways
Glycolysis via Dihydroxyacetone phosphate

## Proteins
Glycerol-3-phosphate acyltransferase 1, mitochondrial (GPAM, Q9HCL2); Glycerol-3-phosphate dehydrogenase [NAD(+)], cytoplasmic (GPD1, P21695); 1-acyl-sn-glycerol-3-phosphate acyltransferase alpha (AGPAT1, Q99943); Diacylglycerol O-acyltransferase 1 (DGAT1, O75907); Phosphatidate phosphatase LPIN1 (LPIN1, Q14693)

## Metabolites
Coenzyme A; DG(10:0/22:0/0:0); Decanoyl-CoA; Dihydroxyacetone phosphate; Docosanoyl-CoA; Glycerol 3-phosphate; Hydrogen Ion; Isopentadecanoyl-CoA; LPA(10:0/0:0); NAD; NADH; PA(10:0/22:0); Phosphate; TG(10:0/22:0/i-15:0); Water

## References
PMID 18238778, PMID 21873652, PMID 16214399, PMID 8944226, PMID 24549054, PMID 7772607, PMID 14702039, PMID 17974005